One subsystem of H. lacustris strain nies (asaldivar93/haematococcus_lacustris), a genome-scale metabolic model of an organism or community that the file does not name: 6 reactions and 3 genes.
The model file names no subsystems; reactions are grouped by the subsystem or pathway that their identifiers have in BiGG, VMH, KEGG or MetaCyc, so a group may be only a fragment of its pathway.

reaction | equation | compartment | EC | gene rule | PMID
degradation of starch300 by phosphorylase, amylase, dextrinase, maltase (chloroplast), 1:5 glc-B:g1p (dark-dep rxn) | 49 H2O + 250 phosphate + Starch n=300 repeat units (80 repeat units amylose, 220 repeat units amylopectin, corresponds to maize starch) → 250 D-glucopyranose 1-phosphate + 50 Beta-D-Glucose | chloroplast | - | KAJ9506352.1 | -
glucose-1-phosphate adenylyltransferase (chloroplast) | ATP + D-glucopyranose 1-phosphate → ADP-alpha-D-glucose + diphosphate | chloroplast | 2.7.7.27 | KAJ9505922.1 | -
starch synthase (300 glc units) (chloroplast) | 300 ADP-alpha-D-glucose + H2O → 300 ADP + 300 H+ + Starch n=300 repeat units (80 repeat units amylose, 220 repeat units amylopectin, corresponds to maize starch) | chloroplast | - | KAJ9522895.1 | -
degradation of starch300 by phosphorylase, amylase, dextrinase, maltase (chloroplast), 1:3 glc-B:g1p (light-dep rxn) | 74 H2O + 225 phosphate + Starch n=300 repeat units (80 repeat units amylose, 220 repeat units amylopectin, corresponds to maize starch) → 225 D-glucopyranose 1-phosphate + 75 Beta-D-Glucose | chloroplast | - | KAJ9506352.1 | -
degradation of starch300 by phosphorylase, amylase, dextrinase, maltase (chloroplast), 1:5 glc-A:g1p (dark-dep rxn) | 49 H2O + 250 phosphate + Starch n=300 repeat units (80 repeat units amylose, 220 repeat units amylopectin, corresponds to maize starch) → 250 D-glucopyranose 1-phosphate + 50 alpha-D-glucose | chloroplast | - | KAJ9506352.1 | -
degradation of starch300 by phosphorylase, amylase, dextrinase, maltase (chloroplast), 1:3 glc-A:g1p (light-dep rxn) | 74 H2O + 225 phosphate + Starch n=300 repeat units (80 repeat units amylose, 220 repeat units amylopectin, corresponds to maize starch) → 225 D-glucopyranose 1-phosphate + 75 alpha-D-glucose | chloroplast | - | KAJ9506352.1 | -

Genes: KAJ9506352.1, KAJ9505922.1, KAJ9522895.1

Subsystem: Starch metabolism